Cardiolipin Biosynthesis CL(18:1(9Z)/22:6(4Z,7Z,10Z,13Z,16Z,19Z)/18:0/18:2(9Z,12Z)) (SMP0655351)

Organism: Rattus norvegicus
Category: Metabolite Pathway / Metabolic
Propagated by homology from SMP02162

Summary:
Cardiolipin (CL) is an important component of the inner mitochondrial membrane where it constitutes about 20% of the total lipid composition. It is essential for the optimal function of numerous enzymes that are involved in mitochondrial energy metabolism (Wikipedia). Cardiolipin biosynthesis occurs mainly in the mitochondria, but there also exists an alternative synthesis route for CDP-diacylglycerol that takes place in the endoplasmic reticulum. This second route may supplement this pathway. All membrane-localized enzymes are coloured dark green in the image. First, dihydroxyacetone phosphate (or glycerone phosphate) from glycolysis is used by the cytosolic enzyme glycerol-3-phosphate dehydrogenase [NAD(+)] to synthesize sn-glycerol 3-phosphate. Second, the mitochondrial outer membrane enzyme glycerol-3-phosphate acyltransferase esterifies an acyl-group to the sn-1 position of sn-glycerol 3-phosphate to form 1-acyl-sn-glycerol 3-phosphate (lysophosphatidic acid or LPA). Third, the enzyme 1-acyl-sn-glycerol-3-phosphate acyltransferase converts LPA into phosphatidic acid (PA or 1,2-diacyl-sn-glycerol 3-phosphate) by esterifying an acyl-group to the sn-2 position of the glycerol backbone. PA is then transferred to the inner mitochondrial membrane to continue cardiolipin synthesis. Fourth, magnesium-dependent phosphatidate cytidylyltransferase catalyzes the conversion of PA into CDP-diacylglycerol. Fifth, CDP-diacylglycerol--glycerol-3-phosphate 3-phosphatidyltransferase synthesizes phosphatidylglycerophosphate (PGP). Sixth, phosphatidylglycerophosphatase and protein-tyrosine phosphatase dephosphorylates PGP to form phosphatidylglycerol (PG). Last, cardiolipin synthase catalyzes the synthesis of cardiolipin by transferring a phosphatidyl group from a second CDP-diacylglycerol to PG. It requires a divalent metal cation cofactor.

References:
PMID 15057822, PMID 22673903, PMID 15489334, PMID 15632090